One subsystem of No description (dengxiao01/model_contorl), a genome-scale metabolic model of Methanothermobacter thermautotrophicus str. Delta H: 3 reactions and 3 genes.
The model file names no subsystems; reactions are grouped by the subsystem or pathway that their identifiers have in BiGG, VMH, KEGG or MetaCyc, so a group may be only a fragment of its pathway.

- L-lysine + CO2 ⇌ H(+) + meso-2,6-diaminoheptanedioate in the generic compartment 1. mnxr190874 (EC 4.1.1.20), encoded by lysA;MTH_1335. Rhea 15101, 15102; KEGG R00451; MetaNetX MNXR190874.
- meso-2,6-diaminoheptanedioate ⇌ (2S,6S)-2,6-diaminoheptanedioate in the generic compartment 1. mnxr97143 (EC 5.1.1.7), encoded by dapF;MTH_1334. Rhea 15393, 15394; KEGG R02735; MetaNetX MNXR97143.
- 4-phospho-L-aspartate + H(+) + NADPH ⇌ L-aspartate 4-semialdehyde + NADP(+) + phosphate in the generic compartment 1. mnxr96039 (EC 1.2.1.11), encoded by asd;MTH_799. Rhea 24284, 24285; KEGG R02291; MetaNetX MNXR96039.

Genes: lysA;MTH_1335, asd;MTH_799, dapF;MTH_1334

Subsystem: Threonine and Lysine Metabolism